# Pyrimidine metabolism - Listeria monocytogenes M7 (serotype 4a)
KEGG pathway lmq00240
Organism: Listeria monocytogenes M7 (serotype 4a) (Prokaryotes > Bacteria > Bacilli > Listeria)
Genes are placed on KEGG's reference pathway by orthology. The organism may not use every step.
Class: Metabolism > Nucleotide metabolism

## Pyrimidine deoxyribonucleotide biosynthesis, UDP => dTTP (module M00938, complete in this genome)
(1) UDP => dUDP. dUDP + Thioredoxin disulfide + H2O <=> Thioredoxin + UDP (R02018, EC 1.17.4.1). Catalysed by ribonucleoside-diphosphate reductase alpha chain: nrdE (LMM7_2257); ribonucleoside-diphosphate reductase beta chain: nrdF (LMM7_2256).
(2) dUDP <=> dUTP. ATP + dUDP <=> ADP + dUTP (R02331, EC 2.7.4.6). Catalysed by nucleoside-diphosphate kinase: ndk (LMM7_2022).
(3) dUTP => dUMP. dUTP + H2O <=> dUMP + Diphosphate (R02100, EC 3.6.1.23). Catalysed by dUTP diphosphatase: dut (LMM7_1780).
(4) dUMP => dTMP. dUMP + 5,10-Methylenetetrahydrofolate <=> Dihydrofolate + dTMP (R02101, EC 2.1.1.45). Catalysed by thymidylate synthase: thyA (LMM7_1968).
(5) dTMP => dTDP. ATP + dTMP <=> ADP + dTDP (R02094, EC 2.7.4.9). Catalysed by dTMP kinase: tmk (LMM7_2804).
(6) dTDP <=> dTTP. ATP + dTDP <=> ADP + dTTP (R02093, EC 2.7.4.6). Catalysed by nucleoside-diphosphate kinase: ndk.

## Pyrimidine ribonucleotide biosynthesis, UMP => UDP/UTP,CDP/CTP (module M00052, complete in this genome)
(1) UMP <=> UDP. ATP + UMP <=> ADP + UDP (R00158, EC 2.7.4.22). Catalysed by uridylate kinase: pyrH (LMM7_1398).
(2) UDP <=> UTP. ATP + UDP <=> ADP + UTP (R00156, EC 2.7.4.6). Catalysed by nucleoside-diphosphate kinase: ndk.
(3) UTP => CTP. ATP + UTP + Ammonia <=> ADP + Orthophosphate + CTP (R00571, EC 6.3.4.2). Catalysed by CTP synthase: pyrG (LMM7_2602). Alternatively: ATP + UTP + L-Glutamine + H2O <=> ADP + Orthophosphate + CTP + L-Glutamate (R00573, EC 6.3.4.2). Catalysed by CTP synthase: pyrG.
(4) CTP <=> CDP. ATP + CDP <=> ADP + CTP (R00570, EC 2.7.4.6). Catalysed by nucleoside-diphosphate kinase: ndk.

## Deoxyribonucleotide biosynthesis, ADP/GDP/CDP/UDP => dATP/dGTP/dCTP/dUTP (module M00053, complete in this genome)
(1) ADP => dADP. dADP + Thioredoxin disulfide + H2O <=> Thioredoxin + ADP (R02017, EC 1.17.4.1). Catalysed by ribonucleoside-diphosphate reductase alpha chain: nrdE; ribonucleoside-diphosphate reductase beta chain: nrdF.
(2) dADP => dATP. ATP + dADP <=> ADP + dATP (R01137, EC 2.7.4.6). Catalysed by nucleoside-diphosphate kinase: ndk.
(3) New starting compound: GDP => dGDP. dGDP + Thioredoxin disulfide + H2O <=> GDP + Thioredoxin (R02019, EC 1.17.4.1). Catalysed by ribonucleoside-diphosphate reductase alpha chain: nrdE; ribonucleoside-diphosphate reductase beta chain: nrdF.
(4) dGDP => dGTP. ATP + dGDP <=> ADP + dGTP (R01857, EC 2.7.4.6). Catalysed by nucleoside-diphosphate kinase: ndk.
(5) New starting compound: CDP => dCDP. dCDP + Thioredoxin disulfide + H2O <=> Thioredoxin + CDP (R02024, EC 1.17.4.1). Catalysed by ribonucleoside-diphosphate reductase alpha chain: nrdE; ribonucleoside-diphosphate reductase beta chain: nrdF.
(6) dCDP <=> dCTP. ATP + dCDP <=> ADP + dCTP (R02326, EC 2.7.4.6). Catalysed by nucleoside-diphosphate kinase: ndk.
(7) New starting compound: UDP => dUDP. Reaction R02018 (nrdE, nrdF), as in step 1 of module M00938.
(8) dUDP <=> dUTP. Reaction R02331 (ndk), as in step 2 of module M00938.

## De novo pyrimidine biosynthesis, glutamine (+ PRPP) => UMP (module M00051, partly present)
(1) L-Glutamine => Carbamoyl phosphate. 2 ATP + L-Glutamine + HCO3- + H2O <=> 2 ADP + Orthophosphate + L-Glutamate + Carbamoyl phosphate (R00575, EC 6.3.5.5). Catalysed by carbamoyl-phosphate synthase large subunit: carB (LMM7_1928); carbamoyl-phosphate synthase small subunit: carA (LMM7_1929).
(2) Carbamoyl phosphate => N-Carbamoyl-L-aspartate. Carbamoyl phosphate + L-Aspartate <=> Orthophosphate + N-Carbamoyl-L-aspartate (R01397, EC 2.1.3.2). Catalysed by aspartate carbamoyltransferase catalytic subunit: pyrB (LMM7_1931).
(3) N-Carbamoyl-L-aspartate <=> (S)-Dihydroorotate. (S)-Dihydroorotate + H2O <=> N-Carbamoyl-L-aspartate (R01993, EC 3.5.2.3). Catalysed by dihydroorotase: pyrC (LMM7_1930).
(4) (S)-Dihydroorotate <=> Orotate. (S)-Dihydroorotate + NAD+ <=> Orotate + H+ + NADH (R01869, EC 1.3.1.14). Catalysed by dihydroorotate dehydrogenase electron transfer subunit: pyrDII (LMM7_1927); dihydroorotate dehydrogenase (NAD+) catalytic subunit: pyrD (LMM7_1926).
(5) Orotate + 5-Phospho-alpha-D-ribose 1-diphosphate <=> Orotidine 5'-phosphate. Orotidine 5'-phosphate + Diphosphate <=> Orotate + 5-Phospho-alpha-D-ribose 1-diphosphate (R01870, EC 2.4.2.10). Catalysed by orotate phosphoribosyltransferase: pyrE (LMM7_1924).
(6) Orotidine 5'-phosphate => UMP. Orotidine 5'-phosphate <=> UMP + CO2 (R00965, EC 4.1.1.23). Catalysed by orotidine-5'-phosphate decarboxylase: pyrF (LMM7_1925).

## Further reactions
Uracil => UMP. UMP + Diphosphate <=> Uracil + 5-Phospho-alpha-D-ribose 1-diphosphate (R00966, EC 2.4.2.9). Catalysed by uracil phosphoribosyltransferase: upp (LMM7_2581); pyrimidine operon attenuation protein / uracil phosphoribosyltransferase: pyrR (LMM7_1933).
UMP => Uridine. UMP + H2O <=> Uridine + Orthophosphate (R00963, EC 3.1.3.5). Catalysed by 5'-nucleotidase: cpdB (LMM7_0158).
Uridine => UMP. ATP + Uridine <=> ADP + UMP (R00964, EC 2.7.1.48). Catalysed by uridine kinase: udk (LMM7_1583).
Uracil <=> Pseudouridine 5'-phosphate. Uracil + D-Ribose 5-phosphate <=> Pseudouridine 5'-phosphate + H2O (R01055, EC 4.2.1.70). Catalysed by pseudouridylate synthase: yeiN (LMM7_2378).
Uridine => UMP. UTP + Uridine <=> UDP + UMP (R00967). Catalysed by uridine kinase: udk.
Uridine => UMP. GTP + Uridine <=> GDP + UMP (R00968, EC 2.7.1.48). Catalysed by uridine kinase: udk.
Uridine => UMP. ITP + Uridine <=> IDP + UMP (R00970). Catalysed by uridine kinase: udk.
Uridine <=> Uracil. Uridine + Orthophosphate <=> Uracil + alpha-D-Ribose 1-phosphate (R01876, EC 2.4.2.2). Catalysed by pyrimidine-nucleoside phosphorylase: pdp (LMM7_2081).
Uridine => UMP. dGTP + Uridine <=> dGDP + UMP (R01880). Catalysed by uridine kinase: udk.
Uridine => UMP. dTTP + Uridine <=> dTDP + UMP (R02097). Catalysed by uridine kinase: udk.
Uridine => UMP. dCTP + Uridine <=> dCDP + UMP (R02327). Catalysed by uridine kinase: udk.
Uridine => UMP. dUTP + Uridine <=> dUDP + UMP (R02332). Catalysed by uridine kinase: udk.
dUMP => dUDP. ATP + dUMP <=> ADP + dUDP (R02098, EC 2.7.4.9). Catalysed by dTMP kinase: tmk.
dUMP => Deoxyuridine. dUMP + H2O <=> Deoxyuridine + Orthophosphate (R02102, EC 3.1.3.5). Catalysed by 5'-nucleotidase: cpdB.
Deoxyuridine => dUMP. ATP + Deoxyuridine <=> ADP + dUMP (R02099, EC 2.7.1.21). Catalysed by thymidine kinase: tdk (LMM7_2587).
Deoxyuridine <=> Uracil. Deoxyuridine + Orthophosphate <=> Uracil + 2-Deoxy-D-ribose 1-phosphate (R02484, EC 2.4.2.2). Catalysed by pyrimidine-nucleoside phosphorylase: pdp.
dTMP => Thymidine. dTMP + H2O <=> Thymidine + Orthophosphate (R01569, EC 3.1.3.5). Catalysed by 5'-nucleotidase: cpdB.
Thymidine => dTMP. ATP + Thymidine <=> ADP + dTMP (R01567, EC 2.7.1.21). Catalysed by thymidine kinase: tdk.
Thymidine <=> Thymine + 2-Deoxy-D-ribose 1-phosphate. Thymidine + Orthophosphate <=> Thymine + 2-Deoxy-D-ribose 1-phosphate (R01570, EC 2.4.2.2). Catalysed by pyrimidine-nucleoside phosphorylase: pdp.
UTP => dUTP. UTP + Formate <=> dUTP + CO2 + H2O (R11635, EC 1.1.98.6). Catalysed by ribonucleoside-triphosphate reductase (formate): nrdD (LMM7_0309).
Cytosine <=> Cytidine. Cytidine + Orthophosphate <=> Cytosine + alpha-D-Ribose 1-phosphate (R02296, EC 2.4.2.2). Catalysed by pyrimidine-nucleoside phosphorylase: pdp.
Cytidine => CMP. ATP + Cytidine <=> ADP + CMP (R00513, EC 2.7.1.48). Catalysed by uridine kinase: udk.
CMP => Cytidine. CMP + H2O <=> Cytidine + Orthophosphate (R00511, EC 3.1.3.5). Catalysed by 5'-nucleotidase: cpdB.
Cytidine => CMP. UTP + Cytidine <=> UDP + CMP (R00516). Catalysed by uridine kinase: udk.
CMP <=> CDP. ATP + CMP <=> ADP + CDP (R00512, EC 2.7.4.25). Catalysed by CMP/dCMP kinase: cmk (LMM7_2032).
dCMP => dUMP. dCMP + H2O <=> dUMP + Ammonia (R01663, EC 3.5.4.12). Catalysed by dCMP deaminase: comEB (LMM7_1568).
dCMP => Deoxycytidine. dCMP + H2O <=> Deoxycytidine + Orthophosphate (R01664, EC 3.1.3.5). Catalysed by 5'-nucleotidase: cpdB.
dCMP <=> dCDP. ATP + dCMP <=> ADP + dCDP (R01665, EC 2.7.4.25). Catalysed by CMP/dCMP kinase: cmk.
2'-Deoxy-5-hydroxymethylcytidine-5'-diphosphate => 2'-Deoxy-5-hydroxymethylcytidine-5'-triphosphate. 2'-Deoxy-5-hydroxymethylcytidine-5'-diphosphate + ATP <=> 2'-Deoxy-5-hydroxymethylcytidine-5'-triphosphate + ADP (R00139, EC 2.7.4.6). Catalysed by nucleoside-diphosphate kinase: ndk.
Deoxycytidine => Deoxyuridine. Deoxycytidine + H2O <=> Deoxyuridine + Ammonia (R02485, EC 3.5.4.5). Catalysed by cytidine deaminase: cdd (LMM7_1548).
Cytidine => CMP. GTP + Cytidine <=> GDP + CMP (R00517, EC 2.7.1.48). Catalysed by uridine kinase: udk.
Cytidine => CMP. dATP + Cytidine <=> dADP + CMP (R01548). Catalysed by uridine kinase: udk.
Cytidine => Uridine. Cytidine + H2O <=> Uridine + Ammonia (R01878, EC 3.5.4.5). Catalysed by cytidine deaminase: cdd.
Cytidine => CMP. dGTP + Cytidine <=> dGDP + CMP (R02091). Catalysed by uridine kinase: udk.
Cytidine => CMP. dCTP + Cytidine <=> dCDP + CMP (R02371). Catalysed by uridine kinase: udk.
Cytidine => CMP. dUTP + Cytidine <=> dUDP + CMP (R02372). Catalysed by uridine kinase: udk.
CTP => dCTP. CTP + Formate <=> dCTP + CO2 + H2O (R11636, EC 1.1.98.6). Catalysed by ribonucleoside-triphosphate reductase (formate): nrdD.
2',3'-Cyclic UMP => 3'-UMP. 2',3'-Cyclic UMP + H2O <=> 3'-UMP (R03538, EC 3.1.4.16). Catalysed by 2',3'-cyclic-nucleotide 2'-phosphodiesterase: LMM7_1487.
2',3'-Cyclic CMP => 3'-CMP. 2',3'-Cyclic CMP + H2O <=> 3'-CMP (R03929, EC 3.1.4.16). Catalysed by 2',3'-cyclic-nucleotide 2'-phosphodiesterase: LMM7_1487.

## Modules complete in this genome
Pyrimidine ribonucleotide biosynthesis, UMP => UDP/UTP,CDP/CTP (M00052)
Deoxyribonucleotide biosynthesis, ADP/GDP/CDP/UDP => dATP/dGTP/dCTP/dUTP (M00053)
Pyrimidine deoxyribonucleotide biosynthesis, UDP => dTTP (M00938)
